Zeatin biosynthesis in Clostridioides difficile 70 100 2010
Subsystem of AGORA2 Clostridioides difficile 70 100 2010, a genome-scale metabolic model of Clostridioides difficile 70 100 2010, version 2.01. It holds 3 reactions and 3 genes.

- ATP + Dimethylallyl diphosphate + H+ <=> Isopentenyladenosine-5-triphosphate + Diphosphate in the cytosol. 2-Isopentenyl-diphosphate:ATP delta2-isopentenyltransferase, encoded by WP_021363468.1 or HMPREF9945_RS05840.
- O-Acetyl-L-serine + trans-Zeatin <=> Acetate + H+ + Lupinate in the cytosol. O-Acetyl-L-serine acetate-lyase (adding N6-substituted adenine), encoded by aroF or aroF.
- ADP + Dimethylallyl diphosphate + H+ <=> Isopnetenyladenosine-5-diphosphate + Diphosphate in the cytosol. 2-Isopentenyl-diphosphate:ADP delta2-isopentenyltransferase, encoded by WP_021363468.1 or HMPREF9945_RS05840.

Genes: WP_021363468.1, HMPREF9945_RS05840, aroF